1-Acyl-sn-glycerol-3-phosphate acyltransferase (1-Acyl-sn-glycerol-3-phosphate acyltransferase alpha, AGPAT1, UniProt Q99943) (part 4 of 5)

Organism: Homo sapiens

Reactions catalysed:
LysoPA(20:5(5Z,8Z,11Z,14Z,17Z)/0:0) + Docosadienoyl-CoA => Coenzyme A + PA(20:5(5Z,8Z,11Z,14Z,17Z)/22:2(13Z,16Z))
LysoPA(20:5(5Z,8Z,11Z,14Z,17Z)/0:0) + Adrenoyl-CoA => Coenzyme A + PA(20:5(5Z,8Z,11Z,14Z,17Z)/22:4(7Z,10Z,13Z,16Z))
LysoPA(20:5(5Z,8Z,11Z,14Z,17Z)/0:0) + Osbondoyl-CoA => Coenzyme A + PA(20:5(5Z,8Z,11Z,14Z,17Z)/22:5(4Z,7Z,10Z,13Z,16Z))
LysoPA(20:5(5Z,8Z,11Z,14Z,17Z)/0:0) + Stearidonoyl-CoA => Coenzyme A + PA(20:5(5Z,8Z,11Z,14Z,17Z)/18:4(6Z,9Z,12Z,15Z))
LysoPA(20:5(5Z,8Z,11Z,14Z,17Z)/0:0) + Eicosatetraenoyl-CoA => Coenzyme A + PA(20:5(5Z,8Z,11Z,14Z,17Z)/20:4(8Z,11Z,14Z,17Z))
LysoPA(20:5(5Z,8Z,11Z,14Z,17Z)/0:0) + Eicosapentaenoyl-CoA => Coenzyme A + PA(20:5(5Z,8Z,11Z,14Z,17Z)/20:5(5Z,8Z,11Z,14Z,17Z))
LysoPA(20:5(5Z,8Z,11Z,14Z,17Z)/0:0) + Clupanodonoyl-CoA => Coenzyme A + PA(20:5(5Z,8Z,11Z,14Z,17Z)/22:5(7Z,10Z,13Z,16Z,19Z))
LysoPA(20:5(5Z,8Z,11Z,14Z,17Z)/0:0) + Docosahexaenoyl-CoA => Coenzyme A + PA(20:5(5Z,8Z,11Z,14Z,17Z)/22:6(4Z,7Z,10Z,13Z,16Z,19Z))
LysoPA(22:5(7Z,10Z,13Z,16Z,19Z)/0:0) + Tetradecanoyl-CoA  => Coenzyme A + PA(22:5(7Z,10Z,13Z,16Z,19Z)/14:0)
LysoPA(22:5(7Z,10Z,13Z,16Z,19Z)/0:0) + Pentadecanoyl-CoA => Coenzyme A + PA(22:5(7Z,10Z,13Z,16Z,19Z)/15:0)
LysoPA(22:5(7Z,10Z,13Z,16Z,19Z)/0:0) + Stearoyl-CoA => Coenzyme A + PA(22:5(7Z,10Z,13Z,16Z,19Z)/18:0)
LysoPA(22:5(7Z,10Z,13Z,16Z,19Z)/0:0) + Eicosanoyl-CoA => Coenzyme A + PA(22:5(7Z,10Z,13Z,16Z,19Z)/20:0)
LysoPA(22:5(7Z,10Z,13Z,16Z,19Z)/0:0) + Docosanoyl-CoA => Coenzyme A + PA(22:5(7Z,10Z,13Z,16Z,19Z)/22:0)
LysoPA(22:5(7Z,10Z,13Z,16Z,19Z)/0:0) + Tetracosanoyl-CoA   => Coenzyme A + PA(22:5(7Z,10Z,13Z,16Z,19Z)/24:0)
LysoPA(22:5(7Z,10Z,13Z,16Z,19Z)/0:0) + Myristoleoyl-CoA => Coenzyme A + PA(22:5(7Z,10Z,13Z,16Z,19Z)/14:1(9Z))
LysoPA(22:5(7Z,10Z,13Z,16Z,19Z)/0:0) + Palmitoleyl-CoA => Coenzyme A + PA(22:5(7Z,10Z,13Z,16Z,19Z)/16:1(9Z))
LysoPA(22:5(7Z,10Z,13Z,16Z,19Z)/0:0) + cis-Vaccenoyl-CoA => Coenzyme A + PA(22:5(7Z,10Z,13Z,16Z,19Z)/18:1(11Z))
LysoPA(22:5(7Z,10Z,13Z,16Z,19Z)/0:0) + Gondoyl-CoA => Coenzyme A + PA(22:5(7Z,10Z,13Z,16Z,19Z)/20:1(11Z))
LysoPA(22:5(7Z,10Z,13Z,16Z,19Z)/0:0) + Meadoyl-CoA => Coenzyme A + PA(22:5(7Z,10Z,13Z,16Z,19Z)/20:3(5Z,8Z,11Z))
LysoPA(22:5(7Z,10Z,13Z,16Z,19Z)/0:0) + Erucoyl-CoA => Coenzyme A + PA(22:5(7Z,10Z,13Z,16Z,19Z)/22:1(13Z))
LysoPA(22:5(7Z,10Z,13Z,16Z,19Z)/0:0) + Nervonoyl-CoA => Coenzyme A + PA(22:5(7Z,10Z,13Z,16Z,19Z)/24:1(15Z))
LysoPA(22:5(7Z,10Z,13Z,16Z,19Z)/0:0) + γ-Linolenoyl-CoA => Coenzyme A + PA(22:5(7Z,10Z,13Z,16Z,19Z)/18:3(6Z,9Z,12Z))
LysoPA(22:5(7Z,10Z,13Z,16Z,19Z)/0:0) + Docosadienoyl-CoA => Coenzyme A + PA(22:5(7Z,10Z,13Z,16Z,19Z)/22:2(13Z,16Z))
LysoPA(22:5(7Z,10Z,13Z,16Z,19Z)/0:0) + Adrenoyl-CoA => Coenzyme A + PA(22:5(7Z,10Z,13Z,16Z,19Z)/22:4(7Z,10Z,13Z,16Z))
LysoPA(22:5(7Z,10Z,13Z,16Z,19Z)/0:0) + Osbondoyl-CoA => Coenzyme A + PA(22:5(7Z,10Z,13Z,16Z,19Z)/22:5(4Z,7Z,10Z,13Z,16Z))
LysoPA(22:5(7Z,10Z,13Z,16Z,19Z)/0:0) + Stearidonoyl-CoA => Coenzyme A + PA(22:5(7Z,10Z,13Z,16Z,19Z)/18:4(6Z,9Z,12Z,15Z))
LysoPA(22:5(7Z,10Z,13Z,16Z,19Z)/0:0) + Eicosatetraenoyl-CoA => Coenzyme A + PA(22:5(7Z,10Z,13Z,16Z,19Z)/20:4(8Z,11Z,14Z,17Z))
LysoPA(22:5(7Z,10Z,13Z,16Z,19Z)/0:0) + Docosahexaenoyl-CoA => Coenzyme A + PA(22:5(7Z,10Z,13Z,16Z,19Z)/22:6(4Z,7Z,10Z,13Z,16Z,19Z))
LysoPA(22:6(4Z,7Z,10Z,13Z,16Z,19Z)/0:0) + Tetradecanoyl-CoA  => Coenzyme A + PA(22:6(4Z,7Z,10Z,13Z,16Z,19Z)/14:0)
LysoPA(22:6(4Z,7Z,10Z,13Z,16Z,19Z)/0:0) + Pentadecanoyl-CoA => Coenzyme A + PA(22:6(4Z,7Z,10Z,13Z,16Z,19Z)/15:0)
LysoPA(22:6(4Z,7Z,10Z,13Z,16Z,19Z)/0:0) + Palmityl-CoA => Coenzyme A + PA(22:6(4Z,7Z,10Z,13Z,16Z,19Z)/16:0)
LysoPA(22:6(4Z,7Z,10Z,13Z,16Z,19Z)/0:0) + Eicosanoyl-CoA => Coenzyme A + PA(22:6(4Z,7Z,10Z,13Z,16Z,19Z)/20:0)
LysoPA(22:6(4Z,7Z,10Z,13Z,16Z,19Z)/0:0) + Docosanoyl-CoA => Coenzyme A + PA(22:6(4Z,7Z,10Z,13Z,16Z,19Z)/22:0)
LysoPA(22:6(4Z,7Z,10Z,13Z,16Z,19Z)/0:0) + Tetracosanoyl-CoA   => Coenzyme A + PA(22:6(4Z,7Z,10Z,13Z,16Z,19Z)/24:0)
LysoPA(22:6(4Z,7Z,10Z,13Z,16Z,19Z)/0:0) + Myristoleoyl-CoA => Coenzyme A + PA(22:6(4Z,7Z,10Z,13Z,16Z,19Z)/14:1(9Z))
LysoPA(22:6(4Z,7Z,10Z,13Z,16Z,19Z)/0:0) + cis-Vaccenoyl-CoA => Coenzyme A + PA(22:6(4Z,7Z,10Z,13Z,16Z,19Z)/18:1(11Z))
LysoPA(22:6(4Z,7Z,10Z,13Z,16Z,19Z)/0:0) + Oleoyl-CoA => Coenzyme A + PA(22:6(4Z,7Z,10Z,13Z,16Z,19Z)/18:1(9Z))
LysoPA(22:6(4Z,7Z,10Z,13Z,16Z,19Z)/0:0) + Gondoyl-CoA => Coenzyme A + PA(22:6(4Z,7Z,10Z,13Z,16Z,19Z)/20:1(11Z))
LysoPA(22:6(4Z,7Z,10Z,13Z,16Z,19Z)/0:0) + Meadoyl-CoA => Coenzyme A + PA(22:6(4Z,7Z,10Z,13Z,16Z,19Z)/20:3(5Z,8Z,11Z))
LysoPA(22:6(4Z,7Z,10Z,13Z,16Z,19Z)/0:0) + Erucoyl-CoA => Coenzyme A + PA(22:6(4Z,7Z,10Z,13Z,16Z,19Z)/22:1(13Z))
LysoPA(22:6(4Z,7Z,10Z,13Z,16Z,19Z)/0:0) + Nervonoyl-CoA => Coenzyme A + PA(22:6(4Z,7Z,10Z,13Z,16Z,19Z)/24:1(15Z))
LysoPA(22:6(4Z,7Z,10Z,13Z,16Z,19Z)/0:0) + γ-Linolenoyl-CoA => Coenzyme A + PA(22:6(4Z,7Z,10Z,13Z,16Z,19Z)/18:3(6Z,9Z,12Z))
LysoPA(22:6(4Z,7Z,10Z,13Z,16Z,19Z)/0:0) + Docosadienoyl-CoA => Coenzyme A + PA(22:6(4Z,7Z,10Z,13Z,16Z,19Z)/22:2(13Z,16Z))
LysoPA(22:6(4Z,7Z,10Z,13Z,16Z,19Z)/0:0) + Adrenoyl-CoA => Coenzyme A + PA(22:6(4Z,7Z,10Z,13Z,16Z,19Z)/22:4(7Z,10Z,13Z,16Z))
LysoPA(22:6(4Z,7Z,10Z,13Z,16Z,19Z)/0:0) + Osbondoyl-CoA => Coenzyme A + PA(22:6(4Z,7Z,10Z,13Z,16Z,19Z)/22:5(4Z,7Z,10Z,13Z,16Z))
LysoPA(22:6(4Z,7Z,10Z,13Z,16Z,19Z)/0:0) + Stearidonoyl-CoA => Coenzyme A + PA(22:6(4Z,7Z,10Z,13Z,16Z,19Z)/18:4(6Z,9Z,12Z,15Z))
LysoPA(22:6(4Z,7Z,10Z,13Z,16Z,19Z)/0:0) + Eicosatetraenoyl-CoA => Coenzyme A + PA(22:6(4Z,7Z,10Z,13Z,16Z,19Z)/20:4(8Z,11Z,14Z,17Z))
LysoPA(19:0/0:0) + Heneicosanoyl-CoA => Coenzyme A + PA(19:0/21:0)
LysoPA(20:0/0:0) + Octanoyl-CoA => Coenzyme A + PA(20:0/8:0)
LysoPA(20:0/0:0) + Tridecanoyl-CoA => Coenzyme A + PA(20:0/13:0)
LysoPA(19:0/0:0) + Docosanoyl-CoA => Coenzyme A + PA(19:0/22:0)
LysoPA(20:0/0:0) + Heptadecanoyl-CoA => Coenzyme A + PA(20:0/17:0)
LysoPA(19:0/0:0) + Nonadecanoyl-CoA => Coenzyme A + PA(19:0/19:0)
LysoPA(20:0/0:0) + Nonadecanoyl-CoA => Coenzyme A + PA(20:0/19:0)
LysoPA(20:0/0:0) + Decanoyl-CoA => Coenzyme A + PA(20:0/10:0)
LysoPA(20:0/0:0) + Lauroyl-CoA => Coenzyme A + PA(20:0/12:0)
LysoPA(19:0/0:0) + Eicosanoyl-CoA => Coenzyme A + PA(19:0/20:0)
LysoPA(21:0/0:0) + Tetradecanoyl-CoA  => Coenzyme A + PA(21:0/14:0)
LysoPA(21:0/0:0) + Decanoyl-CoA => Coenzyme A + PA(21:0/10:0)
LysoPA(20:0/0:0) + Heneicosanoyl-CoA => Coenzyme A + PA(20:0/21:0)
LysoPA(21:0/0:0) + Heneicosanoyl-CoA => Coenzyme A + PA(21:0/21:0)
LysoPA(21:0/0:0) + Tridecanoyl-CoA => Coenzyme A + PA(21:0/13:0)
LysoPA(21:0/0:0) + Lauroyl-CoA => Coenzyme A + PA(21:0/12:0)
LysoPA(21:0/0:0) + Heptadecanoyl-CoA => Coenzyme A + PA(21:0/17:0)
LysoPA(21:0/0:0) + Pentadecanoyl-CoA => Coenzyme A + PA(21:0/15:0)
LysoPA(21:0/0:0) + Palmityl-CoA => Coenzyme A + PA(21:0/16:0)
LysoPA(21:0/0:0) + Octanoyl-CoA => Coenzyme A + PA(21:0/8:0)
LysoPA(21:0/0:0) + Eicosanoyl-CoA => Coenzyme A + PA(21:0/20:0)
LysoPA(21:0/0:0) + Stearoyl-CoA => Coenzyme A + PA(21:0/18:0)
LysoPA(21:0/0:0) + Nonadecanoyl-CoA => Coenzyme A + PA(21:0/19:0)
LysoPA(21:0/0:0) + Docosanoyl-CoA => Coenzyme A + PA(21:0/22:0)
LysoPA(22:0/0:0) + Tridecanoyl-CoA => Coenzyme A + PA(22:0/13:0)
LysoPA(22:0/0:0) + Heptadecanoyl-CoA => Coenzyme A + PA(22:0/17:0)
LysoPA(22:0/0:0) + Heneicosanoyl-CoA => Coenzyme A + PA(22:0/21:0)
LysoPA(22:0/0:0) + Nonadecanoyl-CoA => Coenzyme A + PA(22:0/19:0)
LysoPA(22:0/0:0) + Lauroyl-CoA => Coenzyme A + PA(22:0/12:0)
LysoPA(22:0/0:0) + Decanoyl-CoA => Coenzyme A + PA(22:0/10:0)
LysoPA(22:0/0:0) + Octanoyl-CoA => Coenzyme A + PA(22:0/8:0)
LysoPA(10:0/0:0) + Lauroyl-CoA => Coenzyme A + PA(10:0/12:0)
LysoPA(8:0/0:0) + Tridecanoyl-CoA => Coenzyme A + PA(8:0/13:0)
LysoPA(8:0/0:0) + Lauroyl-CoA => Coenzyme A + PA(8:0/12:0)
LysoPA(8:0/0:0) + Nonadecanoyl-CoA => Coenzyme A + PA(8:0/19:0)
LysoPA(8:0/0:0) + Palmityl-CoA => Coenzyme A + PA(8:0/16:0)
LysoPA(8:0/0:0) + Heneicosanoyl-CoA => Coenzyme A + PA(8:0/21:0)
LysoPA(10:0/0:0) + Stearoyl-CoA => Coenzyme A + PA(10:0/18:0)
LysoPA(10:0/0:0) + Tetradecanoyl-CoA  => Coenzyme A + PA(10:0/14:0)
LysoPA(8:0/0:0) + Heptadecanoyl-CoA => Coenzyme A + PA(8:0/17:0)
LysoPA(10:0/0:0) + Tridecanoyl-CoA => Coenzyme A + PA(10:0/13:0)
LysoPA(10:0/0:0) + Eicosanoyl-CoA => Coenzyme A + PA(10:0/20:0)
LysoPA(10:0/0:0) + Pentadecanoyl-CoA => Coenzyme A + PA(10:0/15:0)
LysoPA(10:0/0:0) + Heptadecanoyl-CoA => Coenzyme A + PA(10:0/17:0)
LysoPA(10:0/0:0) + Heneicosanoyl-CoA => Coenzyme A + PA(10:0/21:0)
LysoPA(8:0/0:0) + Eicosanoyl-CoA => Coenzyme A + PA(8:0/20:0)
LysoPA(8:0/0:0) + Stearoyl-CoA => Coenzyme A + PA(8:0/18:0)
LysoPA(8:0/0:0) + Tetradecanoyl-CoA  => Coenzyme A + PA(8:0/14:0)
LysoPA(10:0/0:0) + Octanoyl-CoA => Coenzyme A + PA(10:0/8:0)
LysoPA(10:0/0:0) + Palmityl-CoA => Coenzyme A + PA(10:0/16:0)
LysoPA(10:0/0:0) + Docosanoyl-CoA => Coenzyme A + PA(10:0/22:0)
LysoPA(8:0/0:0) + Docosanoyl-CoA => Coenzyme A + PA(8:0/22:0)
LysoPA(8:0/0:0) + Pentadecanoyl-CoA => Coenzyme A + PA(8:0/15:0)
LysoPA(10:0/0:0) + Nonadecanoyl-CoA => Coenzyme A + PA(10:0/19:0)
LysoPA(8:0/0:0) + Decanoyl-CoA => Coenzyme A + PA(8:0/10:0)
LysoPA(10:0/0:0) + Anteisotridecanoyl-CoA => Coenzyme A + PA(10:0/a-13:0)
LysoPA(10:0/0:0) + Anteisopentadecanoyl-CoA => Coenzyme A + PA(10:0/a-15:0)
LysoPA(10:0/0:0) + Anteisoheptadecanoyl-CoA => Coenzyme A + PA(10:0/a-17:0)
LysoPA(10:0/0:0) + Anteisoheneicosanoyl-CoA => Coenzyme A + PA(10:0/a-21:0)
LysoPA(10:0/0:0) + Anteisopentacosanoyl-CoA => Coenzyme A + PA(10:0/a-25:0)
LysoPA(10:0/0:0) + Isododecanoyl-CoA => Coenzyme A + PA(10:0/i-12:0)
LysoPA(10:0/0:0) + Isotridecanoyl-CoA => Coenzyme A + PA(10:0/i-13:0)
LysoPA(10:0/0:0) + Isotetradecanoyl-CoA => Coenzyme A + PA(10:0/i-14:0)
LysoPA(10:0/0:0) + Isopentadecanoyl-CoA => Coenzyme A + PA(10:0/i-15:0)
LysoPA(10:0/0:0) + Isohexadecanoyl-CoA => Coenzyme A + PA(10:0/i-16:0)
LysoPA(10:0/0:0) + Isoheptadecanoyl-CoA => Coenzyme A + PA(10:0/i-17:0)
LysoPA(10:0/0:0) + Isooctadecanoyl-CoA => Coenzyme A + PA(10:0/i-18:0)
LysoPA(10:0/0:0) + Isononadecanoyl-CoA => Coenzyme A + PA(10:0/i-19:0)
LysoPA(10:0/0:0) + Isoeicosanoyl-CoA => Coenzyme A + PA(10:0/i-20:0)
LysoPA(10:0/0:0) + Isoheneicosanoyl-CoA => Coenzyme A + PA(10:0/i-21:0)
LysoPA(10:0/0:0) + Isodocosanoyl-CoA => Coenzyme A + PA(10:0/i-22:0)
LysoPA(10:0/0:0) + Isotetracosanoyl-CoA => Coenzyme A + PA(10:0/i-24:0)
LysoPA(14:0/0:0) + Eicosadienoyl-CoA => Coenzyme A + PA(14:0/20:2(11Z,14Z))
LysoPA(14:0/0:0) + Dihomo-γ-Linolenoyl-CoA => Coenzyme A + PA(14:0/20:3(8Z,11Z,14Z))
LysoPA(14:1(9Z)/0:0) + Eicosadienoyl-CoA => Coenzyme A + PA(14:1(9Z)/20:2(11Z,14Z))
LysoPA(14:1(9Z)/0:0) + Dihomo-γ-Linolenoyl-CoA => Coenzyme A + PA(14:1(9Z)/20:3(8Z,11Z,14Z))
LysoPA(15:0/0:0) + Eicosadienoyl-CoA => Coenzyme A + PA(15:0/20:2(11Z,14Z))
LysoPA(15:0/0:0) + Dihomo-γ-Linolenoyl-CoA => Coenzyme A + PA(15:0/20:3(8Z,11Z,14Z))
LysoPA(16:0/0:0) + Eicosadienoyl-CoA => Coenzyme A + PA(16:0/20:2(11Z,14Z))
LysoPA(16:0/0:0) + Dihomo-γ-Linolenoyl-CoA => Coenzyme A + PA(16:0/20:3(8Z,11Z,14Z))
LysoPA(16:1(9Z)/0:0) + Eicosadienoyl-CoA => Coenzyme A + PA(16:1(9Z)/20:2(11Z,14Z))
LysoPA(16:1(9Z)/0:0) + Dihomo-γ-Linolenoyl-CoA => Coenzyme A + PA(16:1(9Z)/20:3(8Z,11Z,14Z))
LysoPA(18:0/0:0) + Eicosadienoyl-CoA => Coenzyme A + PA(18:0/20:2(11Z,14Z))
LysoPA(18:0/0:0) + Dihomo-γ-Linolenoyl-CoA => Coenzyme A + PA(18:0/20:3(8Z,11Z,14Z))
LysoPA(18:1(11Z)/0:0) + Eicosadienoyl-CoA => Coenzyme A + PA(18:1(11Z)/20:2(11Z,14Z))
LysoPA(18:1(11Z)/0:0) + Dihomo-γ-Linolenoyl-CoA => Coenzyme A + PA(18:1(11Z)/20:3(8Z,11Z,14Z))
LysoPA(18:1(9Z)/0:0) + Eicosadienoyl-CoA => Coenzyme A + PA(18:1(9Z)/20:2(11Z,14Z))
LysoPA(18:1(9Z)/0:0) + Dihomo-γ-Linolenoyl-CoA => Coenzyme A + PA(18:1(9Z)/20:3(8Z,11Z,14Z))
LysoPA(18:2(9Z,12Z)/0:0) + Eicosadienoyl-CoA => Coenzyme A + PA(18:2(9Z,12Z)/20:2(11Z,14Z))
LysoPA(18:2(9Z,12Z)/0:0) + Dihomo-γ-Linolenoyl-CoA => Coenzyme A + PA(18:2(9Z,12Z)/20:3(8Z,11Z,14Z))
LysoPA(18:3(6Z,9Z,12Z)/0:0) + Eicosadienoyl-CoA => Coenzyme A + PA(18:3(6Z,9Z,12Z)/20:2(11Z,14Z))
LysoPA(18:3(6Z,9Z,12Z)/0:0) + Dihomo-γ-Linolenoyl-CoA => Coenzyme A + PA(18:3(6Z,9Z,12Z)/20:3(8Z,11Z,14Z))
LysoPA(18:3(9Z,12Z,15Z)/0:0) + Eicosadienoyl-CoA => Coenzyme A + PA(18:3(9Z,12Z,15Z)/20:2(11Z,14Z))
LysoPA(18:3(9Z,12Z,15Z)/0:0) + Dihomo-γ-Linolenoyl-CoA => Coenzyme A + PA(18:3(9Z,12Z,15Z)/20:3(8Z,11Z,14Z))
LysoPA(18:4(6Z,9Z,12Z,15Z)/0:0) + Eicosadienoyl-CoA => Coenzyme A + PA(18:4(6Z,9Z,12Z,15Z)/20:2(11Z,14Z))
LysoPA(18:4(6Z,9Z,12Z,15Z)/0:0) + Dihomo-γ-Linolenoyl-CoA => Coenzyme A + PA(18:4(6Z,9Z,12Z,15Z)/20:3(8Z,11Z,14Z))
LysoPA(19:0/0:0) + Anteisoheneicosanoyl-CoA => Coenzyme A + PA(19:0/a-21:0)
LysoPA(19:0/0:0) + Anteisopentacosanoyl-CoA => Coenzyme A + PA(19:0/a-25:0)
LysoPA(19:0/0:0) + Isoeicosanoyl-CoA => Coenzyme A + PA(19:0/i-20:0)
LysoPA(19:0/0:0) + Isoheneicosanoyl-CoA => Coenzyme A + PA(19:0/i-21:0)
LysoPA(19:0/0:0) + Isodocosanoyl-CoA => Coenzyme A + PA(19:0/i-22:0)
LysoPA(19:0/0:0) + Isotetracosanoyl-CoA => Coenzyme A + PA(19:0/i-24:0)
LysoPA(20:0/0:0) + Eicosadienoyl-CoA => Coenzyme A + PA(20:0/20:2(11Z,14Z))
LysoPA(20:0/0:0) + Dihomo-γ-Linolenoyl-CoA => Coenzyme A + PA(20:0/20:3(8Z,11Z,14Z))
LysoPA(20:0/0:0) + Anteisotridecanoyl-CoA => Coenzyme A + PA(20:0/a-13:0)
LysoPA(20:0/0:0) + Anteisopentadecanoyl-CoA => Coenzyme A + PA(20:0/a-15:0)
LysoPA(20:0/0:0) + Anteisoheptadecanoyl-CoA => Coenzyme A + PA(20:0/a-17:0)
LysoPA(20:0/0:0) + Anteisoheneicosanoyl-CoA => Coenzyme A + PA(20:0/a-21:0)
LysoPA(20:0/0:0) + Anteisopentacosanoyl-CoA => Coenzyme A + PA(20:0/a-25:0)
LysoPA(20:0/0:0) + Isododecanoyl-CoA => Coenzyme A + PA(20:0/i-12:0)
LysoPA(20:0/0:0) + Isotridecanoyl-CoA => Coenzyme A + PA(20:0/i-13:0)
LysoPA(20:0/0:0) + Isotetradecanoyl-CoA => Coenzyme A + PA(20:0/i-14:0)
LysoPA(20:0/0:0) + Isopentadecanoyl-CoA => Coenzyme A + PA(20:0/i-15:0)
LysoPA(20:0/0:0) + Isohexadecanoyl-CoA => Coenzyme A + PA(20:0/i-16:0)
LysoPA(20:0/0:0) + Isoheptadecanoyl-CoA => Coenzyme A + PA(20:0/i-17:0)
LysoPA(20:0/0:0) + Isooctadecanoyl-CoA => Coenzyme A + PA(20:0/i-18:0)
LysoPA(20:0/0:0) + Isononadecanoyl-CoA => Coenzyme A + PA(20:0/i-19:0)
LysoPA(20:0/0:0) + Isoeicosanoyl-CoA => Coenzyme A + PA(20:0/i-20:0)
LysoPA(20:0/0:0) + Isoheneicosanoyl-CoA => Coenzyme A + PA(20:0/i-21:0)
LysoPA(20:0/0:0) + Isodocosanoyl-CoA => Coenzyme A + PA(20:0/i-22:0)
LysoPA(20:0/0:0) + Isotetracosanoyl-CoA => Coenzyme A + PA(20:0/i-24:0)
LysoPA(20:1(11Z)/0:0) + Eicosadienoyl-CoA => Coenzyme A + PA(20:1(11Z)/20:2(11Z,14Z))
LysoPA(20:1(11Z)/0:0) + Dihomo-γ-Linolenoyl-CoA => Coenzyme A + PA(20:1(11Z)/20:3(8Z,11Z,14Z))
LysoPA(20:2(11Z,14Z)/0:0) + Tetradecanoyl-CoA  => Coenzyme A + PA(20:2(11Z,14Z)/14:0)
LysoPA(20:2(11Z,14Z)/0:0) + Myristoleoyl-CoA => Coenzyme A + PA(20:2(11Z,14Z)/14:1(9Z))
LysoPA(20:2(11Z,14Z)/0:0) + Pentadecanoyl-CoA => Coenzyme A + PA(20:2(11Z,14Z)/15:0)
LysoPA(20:2(11Z,14Z)/0:0) + Palmityl-CoA => Coenzyme A + PA(20:2(11Z,14Z)/16:0)
LysoPA(20:2(11Z,14Z)/0:0) + Palmitoleyl-CoA => Coenzyme A + PA(20:2(11Z,14Z)/16:1(9Z))
LysoPA(20:2(11Z,14Z)/0:0) + Stearoyl-CoA => Coenzyme A + PA(20:2(11Z,14Z)/18:0)
LysoPA(20:2(11Z,14Z)/0:0) + cis-Vaccenoyl-CoA => Coenzyme A + PA(20:2(11Z,14Z)/18:1(11Z))
LysoPA(20:2(11Z,14Z)/0:0) + Oleoyl-CoA => Coenzyme A + PA(20:2(11Z,14Z)/18:1(9Z))
LysoPA(20:2(11Z,14Z)/0:0) + Linoleoyl-CoA => Coenzyme A + PA(20:2(11Z,14Z)/18:2(9Z,12Z))
LysoPA(20:2(11Z,14Z)/0:0) + γ-Linolenoyl-CoA => Coenzyme A + PA(20:2(11Z,14Z)/18:3(6Z,9Z,12Z))
LysoPA(20:2(11Z,14Z)/0:0) + α-Linolenoyl-CoA => Coenzyme A + PA(20:2(11Z,14Z)/18:3(9Z,12Z,15Z))
LysoPA(20:2(11Z,14Z)/0:0) + Stearidonoyl-CoA => Coenzyme A + PA(20:2(11Z,14Z)/18:4(6Z,9Z,12Z,15Z))
LysoPA(20:2(11Z,14Z)/0:0) + Eicosanoyl-CoA => Coenzyme A + PA(20:2(11Z,14Z)/20:0)
LysoPA(20:2(11Z,14Z)/0:0) + Gondoyl-CoA => Coenzyme A + PA(20:2(11Z,14Z)/20:1(11Z))
LysoPA(20:2(11Z,14Z)/0:0) + Eicosadienoyl-CoA => Coenzyme A + PA(20:2(11Z,14Z)/20:2(11Z,14Z))
LysoPA(20:2(11Z,14Z)/0:0) + Meadoyl-CoA => Coenzyme A + PA(20:2(11Z,14Z)/20:3(5Z,8Z,11Z))
LysoPA(20:2(11Z,14Z)/0:0) + Dihomo-γ-Linolenoyl-CoA => Coenzyme A + PA(20:2(11Z,14Z)/20:3(8Z,11Z,14Z))
LysoPA(20:2(11Z,14Z)/0:0) + Arachidonyl-CoA => Coenzyme A + PA(20:2(11Z,14Z)/20:4(5Z,8Z,11Z,14Z))
LysoPA(20:2(11Z,14Z)/0:0) + Eicosatetraenoyl-CoA => Coenzyme A + PA(20:2(11Z,14Z)/20:4(8Z,11Z,14Z,17Z))
LysoPA(20:2(11Z,14Z)/0:0) + Eicosapentaenoyl-CoA => Coenzyme A + PA(20:2(11Z,14Z)/20:5(5Z,8Z,11Z,14Z,17Z))
LysoPA(20:2(11Z,14Z)/0:0) + Docosanoyl-CoA => Coenzyme A + PA(20:2(11Z,14Z)/22:0)
LysoPA(20:2(11Z,14Z)/0:0) + Erucoyl-CoA => Coenzyme A + PA(20:2(11Z,14Z)/22:1(13Z))
LysoPA(20:2(11Z,14Z)/0:0) + Docosadienoyl-CoA => Coenzyme A + PA(20:2(11Z,14Z)/22:2(13Z,16Z))
LysoPA(20:2(11Z,14Z)/0:0) + Adrenoyl-CoA => Coenzyme A + PA(20:2(11Z,14Z)/22:4(7Z,10Z,13Z,16Z))
LysoPA(20:2(11Z,14Z)/0:0) + Osbondoyl-CoA => Coenzyme A + PA(20:2(11Z,14Z)/22:5(4Z,7Z,10Z,13Z,16Z))
LysoPA(20:2(11Z,14Z)/0:0) + Clupanodonoyl-CoA => Coenzyme A + PA(20:2(11Z,14Z)/22:5(7Z,10Z,13Z,16Z,19Z))
LysoPA(20:2(11Z,14Z)/0:0) + Docosahexaenoyl-CoA => Coenzyme A + PA(20:2(11Z,14Z)/22:6(4Z,7Z,10Z,13Z,16Z,19Z))
LysoPA(20:2(11Z,14Z)/0:0) + Tetracosanoyl-CoA   => Coenzyme A + PA(20:2(11Z,14Z)/24:0)
LysoPA(20:2(11Z,14Z)/0:0) + Nervonoyl-CoA => Coenzyme A + PA(20:2(11Z,14Z)/24:1(15Z))
LysoPA(20:3(5Z,8Z,11Z)/0:0) + Eicosadienoyl-CoA => Coenzyme A + PA(20:3(5Z,8Z,11Z)/20:2(11Z,14Z))
LysoPA(20:3(5Z,8Z,11Z)/0:0) + Dihomo-γ-Linolenoyl-CoA => Coenzyme A + PA(20:3(5Z,8Z,11Z)/20:3(8Z,11Z,14Z))
LysoPA(20:3(8Z,11Z,14Z)/0:0) + Tetradecanoyl-CoA  => Coenzyme A + PA(20:3(8Z,11Z,14Z)/14:0)
LysoPA(20:3(8Z,11Z,14Z)/0:0) + Myristoleoyl-CoA => Coenzyme A + PA(20:3(8Z,11Z,14Z)/14:1(9Z))
LysoPA(20:3(8Z,11Z,14Z)/0:0) + Pentadecanoyl-CoA => Coenzyme A + PA(20:3(8Z,11Z,14Z)/15:0)
LysoPA(20:3(8Z,11Z,14Z)/0:0) + Palmityl-CoA => Coenzyme A + PA(20:3(8Z,11Z,14Z)/16:0)
LysoPA(20:3(8Z,11Z,14Z)/0:0) + Palmitoleyl-CoA => Coenzyme A + PA(20:3(8Z,11Z,14Z)/16:1(9Z))
LysoPA(20:3(8Z,11Z,14Z)/0:0) + Stearoyl-CoA => Coenzyme A + PA(20:3(8Z,11Z,14Z)/18:0)
LysoPA(20:3(8Z,11Z,14Z)/0:0) + cis-Vaccenoyl-CoA => Coenzyme A + PA(20:3(8Z,11Z,14Z)/18:1(11Z))
LysoPA(20:3(8Z,11Z,14Z)/0:0) + Oleoyl-CoA => Coenzyme A + PA(20:3(8Z,11Z,14Z)/18:1(9Z))
LysoPA(20:3(8Z,11Z,14Z)/0:0) + Linoleoyl-CoA => Coenzyme A + PA(20:3(8Z,11Z,14Z)/18:2(9Z,12Z))
LysoPA(20:3(8Z,11Z,14Z)/0:0) + γ-Linolenoyl-CoA => Coenzyme A + PA(20:3(8Z,11Z,14Z)/18:3(6Z,9Z,12Z))
LysoPA(20:3(8Z,11Z,14Z)/0:0) + α-Linolenoyl-CoA => Coenzyme A + PA(20:3(8Z,11Z,14Z)/18:3(9Z,12Z,15Z))
LysoPA(20:3(8Z,11Z,14Z)/0:0) + Stearidonoyl-CoA => Coenzyme A + PA(20:3(8Z,11Z,14Z)/18:4(6Z,9Z,12Z,15Z))
LysoPA(20:3(8Z,11Z,14Z)/0:0) + Eicosanoyl-CoA => Coenzyme A + PA(20:3(8Z,11Z,14Z)/20:0)
LysoPA(20:3(8Z,11Z,14Z)/0:0) + Gondoyl-CoA => Coenzyme A + PA(20:3(8Z,11Z,14Z)/20:1(11Z))
LysoPA(20:3(8Z,11Z,14Z)/0:0) + Eicosadienoyl-CoA => Coenzyme A + PA(20:3(8Z,11Z,14Z)/20:2(11Z,14Z))
LysoPA(20:3(8Z,11Z,14Z)/0:0) + Meadoyl-CoA => Coenzyme A + PA(20:3(8Z,11Z,14Z)/20:3(5Z,8Z,11Z))
LysoPA(20:3(8Z,11Z,14Z)/0:0) + Dihomo-γ-Linolenoyl-CoA => Coenzyme A + PA(20:3(8Z,11Z,14Z)/20:3(8Z,11Z,14Z))
LysoPA(20:3(8Z,11Z,14Z)/0:0) + Arachidonyl-CoA => Coenzyme A + PA(20:3(8Z,11Z,14Z)/20:4(5Z,8Z,11Z,14Z))
LysoPA(20:3(8Z,11Z,14Z)/0:0) + Eicosatetraenoyl-CoA => Coenzyme A + PA(20:3(8Z,11Z,14Z)/20:4(8Z,11Z,14Z,17Z))
LysoPA(20:3(8Z,11Z,14Z)/0:0) + Eicosapentaenoyl-CoA => Coenzyme A + PA(20:3(8Z,11Z,14Z)/20:5(5Z,8Z,11Z,14Z,17Z))
LysoPA(20:3(8Z,11Z,14Z)/0:0) + Docosanoyl-CoA => Coenzyme A + PA(20:3(8Z,11Z,14Z)/22:0)
LysoPA(20:3(8Z,11Z,14Z)/0:0) + Erucoyl-CoA => Coenzyme A + PA(20:3(8Z,11Z,14Z)/22:1(13Z))
LysoPA(20:3(8Z,11Z,14Z)/0:0) + Docosadienoyl-CoA => Coenzyme A + PA(20:3(8Z,11Z,14Z)/22:2(13Z,16Z))
LysoPA(20:3(8Z,11Z,14Z)/0:0) + Adrenoyl-CoA => Coenzyme A + PA(20:3(8Z,11Z,14Z)/22:4(7Z,10Z,13Z,16Z))
LysoPA(20:3(8Z,11Z,14Z)/0:0) + Osbondoyl-CoA => Coenzyme A + PA(20:3(8Z,11Z,14Z)/22:5(4Z,7Z,10Z,13Z,16Z))
LysoPA(20:3(8Z,11Z,14Z)/0:0) + Clupanodonoyl-CoA => Coenzyme A + PA(20:3(8Z,11Z,14Z)/22:5(7Z,10Z,13Z,16Z,19Z))
LysoPA(20:3(8Z,11Z,14Z)/0:0) + Docosahexaenoyl-CoA => Coenzyme A + PA(20:3(8Z,11Z,14Z)/22:6(4Z,7Z,10Z,13Z,16Z,19Z))
LysoPA(20:3(8Z,11Z,14Z)/0:0) + Tetracosanoyl-CoA   => Coenzyme A + PA(20:3(8Z,11Z,14Z)/24:0)
LysoPA(20:3(8Z,11Z,14Z)/0:0) + Nervonoyl-CoA => Coenzyme A + PA(20:3(8Z,11Z,14Z)/24:1(15Z))
LysoPA(20:4(5Z,8Z,11Z,14Z)/0:0) + Eicosadienoyl-CoA => Coenzyme A + PA(20:4(5Z,8Z,11Z,14Z)/20:2(11Z,14Z))